One subsystem of AGORA2 Clostridioides mangenotii TR, a genome-scale metabolic model of Clostridioides mangenotii TR, version 2.01: 3 reactions and 5 genes.

- Holocarboxylase (biotin covalent bound to Lys residue of apoC) + ATP + Bicarbonate => ADP + Carboxybiotin-carboxyl-carrier protein + proton + hydrogenphosphate in the cytosol. biotin-carboxyl-carrier-protein:carbon-dioxide ligase (ADP-forming), encoded by T473_RS0107660 and unknown gene and T473_RS0108295 and T473_RS0107665.
- ATP + Carbon dioxide + 7,8-Diaminononanoate => ADP + Dethiobiotin + 3 proton + hydrogenphosphate in the cytosol. dethiobiotin synthase (EC 6.3.3.3), encoded by T473_RS0107800.
- S-Adenosyl-L-methionine + Dethiobiotin + Sulfur => Biotin + 5-Deoxyadenosine + proton + L-methionine in the cytosol. Biotin synthase (EC 2.8.1.6), encoded by T473_RS0107805.

Subsystem: Biotin metabolism